One subsystem of SRR9275234.asm1 (Gibbons-Lab/2021_microbiome_course_data), a genome-scale metabolic model of an organism or community that the file does not name: 5 reactions and 3 genes.
The model file names no subsystems; reactions are grouped by the subsystem or pathway that their identifiers have in BiGG, VMH, KEGG or MetaCyc, so a group may be only a fragment of its pathway.

reaction | equation | compartment | EC | gene rule | PMID
Nicotinate-mononucleotide adenylyltransferase | ATP + Deamino-NAD+ + L-Glutamine + H2O => AMP + L-Glutamate + H+ + NAD+ + Diphosphate | cytosol | 6.3.5.1 | k141_198_8 | -
Nicotinamide ribonucleotide phosphohydrolase | H2O + NMN => Phosphate + N Ribosylnicotinamide | cytosol | 3.1.3.-, 3.1.3.5 | k141_423_4 | -
Purine nucleoside phosphorylase | Phosphate + N Ribosylnicotinamide <=> H+ + Nicotinamide + Alpha-D-Ribose 1-phosphate | cytosol | 2.4.2.1 | k141_672_5 | -
Nucleotide phosphatase | H+ + Nicotinate + Alpha-D-Ribose 1-phosphate => Nicotinate D-ribonucleoside + Phosphate | cytosol | 2.4.2.1 | k141_672_5 | -
5'-nucleotidase | H2O + Nicotinate D-ribonucleotide => Nicotinate D-ribonucleoside + Phosphate | cytosol | 3.1.3.-, 3.1.3.5 | k141_423_4 | -

Genes: k141_198_8, k141_423_4, k141_672_5

Subsystem: NAD Metabolism